One subsystem of blankName (QuantitativeBiology/ai-hackathon-humangem), a genome-scale metabolic model of Homo sapiens: 4 reactions and 1 gene.

1. MAR20106, EC 2.5.1.39
   4-hydroxybenzoate + all-trans-decaprenyl-diphosphate -> PPi + 3-decaprenyl-4-hydroxybenzoate  (cytosol)
   Genes: UBIAD1

2. MAR20107, EC 2.5.1.39
   4-hydroxybenzoate + all-trans-decaprenyl-diphosphate -> PPi + 3-decaprenyl-4-hydroxybenzoate  (endoplasmic reticulum)
   Genes: UBIAD1

3. MAR20108, EC 2.5.1.39
   4-hydroxybenzoate + all-trans-decaprenyl-diphosphate -> PPi + 3-decaprenyl-4-hydroxybenzoate  (Golgi apparatus)
   Genes: UBIAD1

4. MAR20109, EC 2.5.1.39
   4-hydroxybenzoate + all-trans-decaprenyl-diphosphate -> PPi + 3-decaprenyl-4-hydroxybenzoate  (nucleus)
   Genes: UBIAD1

Subsystem: Ubiquinone and other terpenoid-quinone biosynthesis